Anaplerotic Reactions in Clostridium sp. M62/1
Subsystem of Clostridium sp M62/1 (cgj-tang/MAMBO_MCMC_run), a genome-scale metabolic model of Clostridium sp. M62/1. It holds 3 reactions and 3 genes.
The model file names no subsystems; reactions are grouped by the subsystem or pathway that their identifiers have in BiGG, VMH, KEGG or MetaCyc, so a group may be only a fragment of its pathway.

reaction | equation | compartment | EC | gene rule | PMID
malic enzyme (NAD) | (S)-malate(2-) + NAD+ → CO2 + NADH + pyruvate | cytosol | 1.1.1.38 | 0000000.0.peg.389 | -
malic enzyme (NADP) | (S)-malate(2-) + NADP+ → CO2 + NADPH + pyruvate | cytosol | 1.1.1.40 | 0000000.0.peg.449 | -
inorganic diphosphatase | H2O + Diphosphate → H+ + 2 phosphate | cytosol | 3.6.1.1 | 0000000.0.peg.1729 | -